Pathway: Folate biosynthesis - Escherichia coli JJ1886
KEGG pathway ecoj00790
Organism: Escherichia coli JJ1886 (Prokaryotes > Bacteria > Enterobacteria > Escherichia)
Genes are placed on KEGG's reference pathway by orthology. The organism may not use every step.
Class: Metabolism > Metabolism of cofactors and vitamins

## Tetrahydrofolate biosynthesis, GTP => THF (module M00126, complete in this genome)
1. GTP => Formamidopyrimidine nucleoside triphosphate. GTP + H2O <=> Formamidopyrimidine nucleoside triphosphate (R00428, EC 3.5.4.16). Catalysed by GTP cyclohydrolase IA: P423_12115.
2. Formamidopyrimidine nucleoside triphosphate => 2,5-Diaminopyrimidine nucleoside triphosphate. Formamidopyrimidine nucleoside triphosphate + H2O <=> 2,5-Diaminopyrimidine nucleoside triphosphate + Formate (R05046, EC 3.5.4.16). Catalysed by GTP cyclohydrolase IA: P423_12115.
3. 2,5-Diaminopyrimidine nucleoside triphosphate <=> 2,5-Diamino-6-(5'-triphosphoryl-3',4'-trihydroxy-2'-oxopentyl)-amino-4-oxopyrimidine (R05048, EC 3.5.4.16). Catalysed by GTP cyclohydrolase IA: P423_12115.
4. 2,5-Diamino-6-(5'-triphosphoryl-3',4'-trihydroxy-2'-oxopentyl)-amino-4-oxopyrimidine => 7,8-Dihydroneopterin 3'-triphosphate. 7,8-Dihydroneopterin 3'-triphosphate + H2O <=> 2,5-Diamino-6-(5'-triphosphoryl-3',4'-trihydroxy-2'-oxopentyl)-amino-4-oxopyrimidine (R04639, EC 3.5.4.16). Catalysed by GTP cyclohydrolase IA: P423_12115.
5. 7,8-Dihydroneopterin 3'-triphosphate => Dihydroneopterin phosphate. 7,8-Dihydroneopterin 3'-triphosphate + H2O <=> Dihydroneopterin phosphate + Diphosphate (R04638, EC 3.6.1.67). Catalysed by dihydroneopterin triphosphate diphosphatase: nudB (P423_09910).
6. Dihydroneopterin phosphate => 7,8-Dihydroneopterin. Reaction R04621. No gene is listed for this step.
  Alternative to steps 5-6: 7,8-Dihydroneopterin 3'-triphosphate => 7,8-Dihydroneopterin. 7,8-Dihydroneopterin 3'-triphosphate + 3 H2O <=> 7,8-Dihydroneopterin + 3 Orthophosphate (R04620, EC 3.1.3.1). Catalysed by alkaline phosphatase: P423_01950.
7. 7,8-Dihydroneopterin => 6-(Hydroxymethyl)-7,8-dihydropterin. 7,8-Dihydroneopterin <=> Glycolaldehyde + 6-(Hydroxymethyl)-7,8-dihydropterin (R03504, EC 4.1.2.25). Catalysed by 7,8-dihydroneopterin aldolase/epimerase/oxygenase: folB (P423_17285).
8. 6-(Hydroxymethyl)-7,8-dihydropterin => 6-Hydroxymethyl-7,8-dihydropterin diphosphate. ATP + 6-(Hydroxymethyl)-7,8-dihydropterin <=> AMP + 6-Hydroxymethyl-7,8-dihydropterin diphosphate (R03503, EC 2.7.6.3). Catalysed by 2-amino-4-hydroxy-6-hydroxymethyldihydropteridine diphosphokinase: P423_00760.
9. From the product of step 7: 6-(Hydroxymethyl)-7,8-dihydropterin => Dihydropteroate. 6-(Hydroxymethyl)-7,8-dihydropterin + 4-Aminobenzoate <=> Dihydropteroate + H2O (R03066, EC 2.5.1.15). Catalysed by dihydropteroate synthase: folP (P423_17850).
10. From the product of step 8: 6-Hydroxymethyl-7,8-dihydropterin diphosphate => Dihydropteroate. 6-Hydroxymethyl-7,8-dihydropterin diphosphate + 4-Aminobenzoate <=> Diphosphate + Dihydropteroate (R03067, EC 2.5.1.15). Catalysed by dihydropteroate synthase: folP.
11. Dihydropteroate => Dihydrofolate. ATP + Dihydropteroate + L-Glutamate <=> ADP + Orthophosphate + Dihydrofolate (R02237, EC 6.3.2.12, 6.3.2.17). Catalysed by dihydrofolate synthase / folylpolyglutamate synthase: P423_12910.
12. Dihydrofolate <=> Tetrahydrofolate. Tetrahydrofolate + NAD+ <=> Dihydrofolate + NADH + H+ (R00936, EC 1.5.1.3). Catalysed by dihydrofolate reductase: folA (P423_00240); dihydromonapterin reductase / dihydrofolate reductase: P423_08600. Alternatively: Tetrahydrofolate + NADP+ <=> Dihydrofolate + NADPH + H+ (R00939, EC 1.5.1.3). Catalysed by dihydrofolate reductase: folA; dihydromonapterin reductase / dihydrofolate reductase: P423_08600.

## PreQ1 biosynthesis, GTP => 7-Aminomethyl-7-deazaguanine (module M00988, complete in this genome)
1. GTP => Formamidopyrimidine nucleoside triphosphate. Reaction R00428 (P423_12115), as in step 1 of module M00126.
2. Formamidopyrimidine nucleoside triphosphate => 2,5-Diaminopyrimidine nucleoside triphosphate. Reaction R05046 (P423_12115), as in step 2 of module M00126.
3. 2,5-Diaminopyrimidine nucleoside triphosphate => 2,5-Diamino-6-(5'-triphosphoryl-3',4'-trihydroxy-2'-oxopentyl)-amino-4-oxopyrimidine. Reaction R05048 (P423_12115), as in step 3 of module M00126.
4. 2,5-Diamino-6-(5'-triphosphoryl-3',4'-trihydroxy-2'-oxopentyl)-amino-4-oxopyrimidine => 7,8-Dihydroneopterin 3'-triphosphate. Reaction R04639 (P423_12115), as in step 4 of module M00126.
5. 7,8-Dihydroneopterin 3'-triphosphate => 6-Carboxy-5,6,7,8-tetrahydropterin. 7,8-Dihydroneopterin 3'-triphosphate + H2O <=> 6-Carboxy-5,6,7,8-tetrahydropterin + Acetaldehyde + Triphosphate (R09959, EC 4.1.2.50). Catalysed by 6-pyruvoyltetrahydropterin/6-carboxytetrahydropterin synthase: P423_15115.
6. 6-Carboxy-5,6,7,8-tetrahydropterin => 7-Carboxy-7-carbaguanine. 6-Carboxy-5,6,7,8-tetrahydropterin <=> 7-Carboxy-7-carbaguanine + Ammonia (R10002, EC 4.3.99.3). Catalysed by 7-carboxy-7-deazaguanine synthase: P423_15195.
7. 7-Carboxy-7-carbaguanine => 7-Cyano-7-carbaguanine. 2 ATP + Ammonia + 7-Carboxy-7-carbaguanine <=> 2 AMP + 2 Diphosphate + 7-Cyano-7-carbaguanine (R09978, EC 6.3.4.20). Catalysed by 7-cyano-7-deazaguanine synthase: P423_02260.
8. 7-Cyano-7-carbaguanine => 7-Aminomethyl-7-carbaguanine. 7-Aminomethyl-7-carbaguanine + 2 NADP+ <=> 7-Cyano-7-carbaguanine + 2 NADPH + 2 H+ (R07605, EC 1.7.1.13). Catalysed by 7-cyano-7-deazaguanine reductase: queF (P423_15280).

## Molybdenum cofactor biosynthesis, GTP => molybdenum cofactor (module M00880, complete in this genome)
1. GTP => (8S)-3',8-Cyclo-7,8-dihydroguanosine 5'-triphosphate. GTP + S-Adenosyl-L-methionine + Reduced acceptor <=> (8S)-3',8-Cyclo-7,8-dihydroguanosine 5'-triphosphate + 5'-Deoxyadenosine + L-Methionine + Acceptor (R09394, EC 4.1.99.22). Catalysed by GTP 3',8-cyclase: moaA (P423_03865).
2. (8S)-3',8-Cyclo-7,8-dihydroguanosine 5'-triphosphate => Precursor Z. (8S)-3',8-Cyclo-7,8-dihydroguanosine 5'-triphosphate + H2O <=> Precursor Z + Diphosphate (R11372, EC 4.6.1.17). Catalysed by cyclic pyranopterin monophosphate synthase: moaC (P423_03875).
3. Precursor Z => Molybdopterin. Precursor Z + 2 Thiocarboxy-[sulfur-carrier protein] <=> Molybdopterin + 2 Sulfur-carrier protein (R09395, EC 2.8.1.12). Catalysed by molybdopterin synthase catalytic subunit: moaE (P423_03885).
4. Molybdopterin => Adenylated molybdopterin. ATP + Molybdopterin <=> Diphosphate + Adenylated molybdopterin (R09726, EC 2.7.7.75). Catalysed by molybdopterin adenylyltransferase: P423_03870; molybdopterin adenylyltransferase: mogA (P423_00040).
5. Adenylated molybdopterin => Molybdoenzyme molybdenum cofactor. Adenylated molybdopterin + Molybdate <=> Molybdoenzyme molybdenum cofactor + AMP + H2O (R09735, EC 2.10.1.1). Catalysed by molybdopterin molybdotransferase: P423_04105.

## Further reactions
  GTP => 2,5-Diamino-6-(5-phospho-D-ribosylamino)pyrimidin-4(3H)-one. GTP + 4 H2O <=> Formate + 2,5-Diamino-6-(5-phospho-D-ribosylamino)pyrimidin-4(3H)-one + 2 Orthophosphate (R00425, EC 3.5.4.25). Catalysed by GTP cyclohydrolase II: ribA (P423_07550).
  7,8-Dihydroneopterin 3'-triphosphate => 6-Pyruvoyltetrahydropterin. 7,8-Dihydroneopterin 3'-triphosphate <=> 6-Pyruvoyltetrahydropterin + Triphosphate (R04286, EC 4.2.3.12). Catalysed by 6-pyruvoyltetrahydropterin/6-carboxytetrahydropterin synthase: P423_15115.
  7,8-Dihydroneopterin 3'-triphosphate <=> 7,8-Dihydromonapterin 3'-triphosphate (R11082, EC 5.1.99.7). Catalysed by D-erythro-7,8-dihydroneopterin triphosphate epimerase: folX (P423_12855).
  7,8-Dihydroneopterin => 7,8-Dihydroxanthopterin. 7,8-Dihydroneopterin + Oxygen <=> 7,8-Dihydroxanthopterin + Formate + Glycolaldehyde (R11037, EC 1.13.11.81). Catalysed by 7,8-dihydroneopterin aldolase/epimerase/oxygenase: folB.
  7,8-Dihydroneopterin <=> 7,8-Dihydromonapterin (R11073, EC 5.1.99.8). Catalysed by 7,8-dihydroneopterin aldolase/epimerase/oxygenase: folB.
  7,8-Dihydromonapterin => 5,6,7,8-Tetrahydromonapterin. 5,6,7,8-Tetrahydromonapterin + NADP+ <=> 7,8-Dihydromonapterin + NADPH + H+ (R11019, EC 1.5.1.50). Catalysed by dihydromonapterin reductase / dihydrofolate reductase: P423_08600.
  Dihydrofolate <=> Folate. Dihydrofolate + NAD+ <=> Folate + NADH + H+ (R02235, EC 1.5.1.3). Catalysed by dihydrofolate reductase: folA.
  Folate => Tetrahydrofolate. Tetrahydrofolate + 2 NAD+ <=> Folate + 2 NADH + 2 H+ (R00937, EC 1.5.1.3). Catalysed by dihydrofolate reductase: folA.
  Tetrahydrofolate <=> THF-L-glutamate. ATP + Tetrahydrofolate + L-Glutamate <=> ADP + Orthophosphate + THF-L-glutamate (R00942, EC 6.3.2.17). Catalysed by dihydrofolate synthase / folylpolyglutamate synthase: P423_12910.
  Folate => Tetrahydrofolate. Tetrahydrofolate + 2 NADP+ <=> Folate + 2 NADPH + 2 H+ (R00940, EC 1.5.1.3). Catalysed by dihydrofolate reductase: folA.
  Dihydrofolate <=> Folate. Dihydrofolate + NADP+ <=> Folate + NADPH + H+ (R02236, EC 1.5.1.3). Catalysed by dihydrofolate reductase: folA.
  7,8-Dihydrobiopterin => Tetrahydrobiopterin. Tetrahydrobiopterin + NADP+ <=> 7,8-Dihydrobiopterin + NADPH + H+ (R11765, EC 1.5.1.3). Catalysed by dihydrofolate reductase: folA.
  Molybdoenzyme molybdenum cofactor => Guanylyl molybdenum cofactor. Molybdoenzyme molybdenum cofactor + GTP <=> Guanylyl molybdenum cofactor + Diphosphate (R11581, EC 2.7.7.77). Catalysed by molybdenum cofactor guanylyltransferase: mobA (P423_21420).
  Molybdoenzyme molybdenum cofactor => Cytidylyl molybdenum cofactor. Molybdoenzyme molybdenum cofactor + CTP <=> Cytidylyl molybdenum cofactor + Diphosphate (R11582, EC 2.7.7.76). Catalysed by molybdenum cofactor cytidylyltransferase: P423_15795.
  Chorismate => 4-Amino-4-deoxychorismate. Chorismate + L-Glutamine <=> 4-Amino-4-deoxychorismate + L-Glutamate (R01716, EC 2.6.1.85). Catalysed by para-aminobenzoate synthetase component II: P423_18775; para-aminobenzoate synthetase component I: pabB (P423_09610).
  4-Amino-4-deoxychorismate => 4-Aminobenzoate. 4-Amino-4-deoxychorismate <=> 4-Aminobenzoate + Pyruvate (R05553, EC 4.1.3.38). Catalysed by 4-amino-4-deoxychorismate lyase: P423_05895.
  THF-polyglutamate <=> THF-polyglutamate. ATP + THF-polyglutamate(n) + L-Glutamate <=> ADP + Orthophosphate + THF-polyglutamate(n+1) (R04241, EC 6.3.2.17). Catalysed by dihydrofolate synthase / folylpolyglutamate synthase: P423_12910.

## Modules complete in this genome
  Tetrahydrofolate biosynthesis, GTP => THF (M00126)
  Molybdenum cofactor biosynthesis, GTP => molybdenum cofactor (M00880)
  PreQ1 biosynthesis, GTP => 7-Aminomethyl-7-deazaguanine (M00988)
